Biosynthesis of cofactors - Paenibacillus lutimineralis (part 1 of 2)
KEGG pathway plut01240
Organism: Paenibacillus lutimineralis (Prokaryotes > Bacteria > Bacilli > Paenibacillus)
Genes are placed on KEGG's reference pathway by orthology. The organism may not use every step.
Class: Pathway map

## Heme biosynthesis, plants and bacteria, glutamate => heme (module M00121, complete in this genome)
Step 1: L-Glutamate => L-Glutamyl-tRNA(Glu). tRNA(Glu) + L-Glutamate + ATP <=> L-Glutamyl-tRNA(Glu) + Diphosphate + AMP (R05578, EC 6.1.1.17, 6.1.1.24). Catalysed by glutamyl-tRNA synthetase: EI981_17055; nondiscriminating glutamyl-tRNA synthetase: EI981_25620.
Step 2: L-Glutamyl-tRNA(Glu) => (S)-4-Amino-5-oxopentanoate. L-Glutamyl-tRNA(Glu) + NADPH + H+ <=> (S)-4-Amino-5-oxopentanoate + tRNA(Glu) + NADP+ (R04109, EC 1.2.1.70). Catalysed by glutamyl-tRNA reductase: EI981_23175.
Step 3: (S)-4-Amino-5-oxopentanoate => 5-Aminolevulinate. 5-Aminolevulinate <=> (S)-4-Amino-5-oxopentanoate (R02272, EC 5.4.3.8). Catalysed by glutamate-1-semialdehyde 2,1-aminomutase: EI981_03800, hemL (EI981_15570), EI981_15645, hemL (EI981_23150).
Step 4: 5-Aminolevulinate => Porphobilinogen. 2 5-Aminolevulinate <=> Porphobilinogen + 2 H2O (R00036, EC 4.2.1.24). Catalysed by porphobilinogen synthase: hemB (EI981_23155).
Step 5: Porphobilinogen => Hydroxymethylbilane. 4 Porphobilinogen + H2O <=> Hydroxymethylbilane + 4 Ammonia (R00084, EC 2.5.1.61). Catalysed by hydroxymethylbilane synthase: EI981_23165.
Step 6: Hydroxymethylbilane => Uroporphyrinogen III. Hydroxymethylbilane <=> Uroporphyrinogen III + H2O (R03165, EC 4.2.1.75). Catalysed by uroporphyrinogen-III synthase: EI981_26815; uroporphyrinogen III methyltransferase / synthase: cobA (EI981_23160).
Step 7: Uroporphyrinogen III => Coproporphyrinogen III. Uroporphyrinogen III <=> Coproporphyrinogen III + 4 CO2 (R03197, EC 4.1.1.37). Catalysed by uroporphyrinogen decarboxylase: hemE (EI981_19520).
Step 8: Coproporphyrinogen III => Protoporphyrinogen IX. Coproporphyrinogen III + 2 S-Adenosyl-L-methionine <=> Protoporphyrinogen IX + 2 CO2 + 2 L-Methionine + 2 5'-Deoxyadenosine (R06895, EC 1.3.98.3). Catalysed by oxygen-independent coproporphyrinogen III oxidase: EI981_06725.
Step 9: Protoporphyrinogen IX => Protoporphyrin. Protoporphyrinogen IX + 3 Oxygen <=> Protoporphyrin + 3 Hydrogen peroxide (R03222, EC 1.3.3.4). Catalysed by protoporphyrinogen/coproporphyrinogen III oxidase: hemG (EI981_15680).
Step 10: Protoporphyrin => Heme. Protoporphyrin + Fe2+ <=> Heme + 2 H+ (R00310, EC 4.98.1.1). Catalysed by protoporphyrin/coproporphyrin ferrochelatase: EI981_09640, EI981_19515.

## Cobalamin biosynthesis, cobyrinate a,c-diamide => cobalamin (module M00122, complete in this genome)
Step 1: Cob(II)yrinate a,c diamide => Adenosyl cobyrinate a,c diamide. 2 ATP + 2 Cob(II)yrinate a,c diamide + [Reduced NADPH---hemoprotein reductase] <=> 2 Triphosphate + 2 Adenosyl cobyrinate a,c diamide + [Oxidized NADPH---hemoprotein reductase] (R12184, EC 2.5.1.17). Catalysed by cob(I)alamin adenosyltransferase: EI981_20985.
Step 2: Adenosyl cobyrinate a,c diamide => Adenosyl cobyrinate hexaamide. Adenosyl cobyrinate a,c diamide + 4 L-Glutamine + 4 ATP + 4 H2O <=> Adenosyl cobyrinate hexaamide + 4 L-Glutamate + 4 Orthophosphate + 4 ADP (R05225, EC 6.3.5.10). Catalysed by adenosylcobyric acid synthase: EI981_21470.
Step 3: Adenosyl cobyrinate hexaamide => Adenosyl cobinamide. ATP + Adenosyl cobyrinate hexaamide + (R)-1-Aminopropan-2-ol <=> ADP + Orthophosphate + Adenosyl cobinamide (R07302, EC 6.3.1.10). Catalysed by adenosylcobinamide-phosphate synthase: cobD (EI981_21610).
Step 4: Adenosyl cobinamide => Adenosyl cobinamide phosphate. Adenosyl cobinamide + ATP <=> Adenosyl cobinamide phosphate + ADP (R05221, EC 2.7.1.156). Catalysed by adenosylcobinamide kinase / adenosylcobinamide-phosphate guanylyltransferase: EI981_21480. Alternatively: Adenosyl cobinamide + GTP <=> Adenosyl cobinamide phosphate + GDP (R06558, EC 2.7.1.156). Catalysed by adenosylcobinamide kinase / adenosylcobinamide-phosphate guanylyltransferase: EI981_21480.
* Alternative to steps 3-4: Adenosyl cobyrinate hexaamide => Adenosyl cobinamide phosphate. Adenosyl cobyrinate hexaamide + D-1-Aminopropan-2-ol O-phosphate + ATP <=> Adenosyl cobinamide phosphate + ADP + Orthophosphate (R06529, EC 6.3.1.10). Catalysed by adenosylcobinamide-phosphate synthase: cobD.
Step 5: Adenosyl cobinamide phosphate => Adenosine-GDP-cobinamide. Adenosyl cobinamide phosphate + GTP <=> Adenosine-GDP-cobinamide + Diphosphate (R05222, EC 2.7.7.62). Catalysed by adenosylcobinamide kinase / adenosylcobinamide-phosphate guanylyltransferase: EI981_21480.
Step 6: New starting compound: Dimethylbenzimidazole => N1-(5-Phospho-alpha-D-ribosyl)-5,6-dimethylbenzimidazole. Nicotinate D-ribonucleotide + Dimethylbenzimidazole <=> Nicotinate + N1-(5-Phospho-alpha-D-ribosyl)-5,6-dimethylbenzimidazole + H+ (R04148, EC 2.4.2.21). Catalysed by nicotinate-nucleotide--dimethylbenzimidazole phosphoribosyltransferase: cobT (EI981_21485).
Step 7: N1-(5-Phospho-alpha-D-ribosyl)-5,6-dimethylbenzimidazole => alpha-Ribazole. N1-(5-Phospho-alpha-D-ribosyl)-5,6-dimethylbenzimidazole + H2O <=> alpha-Ribazole + Orthophosphate (R04594, EC 3.1.3.73). Catalysed by alpha-ribazole phosphatase: EI981_21510.
Step 8: Adenosine-GDP-cobinamide + alpha-Ribazole => Cobamide coenzyme. Cobamide coenzyme + GMP <=> Adenosine-GDP-cobinamide + alpha-Ribazole (R05223, EC 2.7.8.26). Catalysed by adenosylcobinamide-GDP ribazoletransferase: cobS (EI981_21475).

## Riboflavin biosynthesis, plants and bacteria, GTP => riboflavin/FMN/FAD (module M00125, complete in this genome)
Step 1: GTP => 2,5-Diamino-6-(5-phospho-D-ribosylamino)pyrimidin-4(3H)-one. GTP + 4 H2O <=> Formate + 2,5-Diamino-6-(5-phospho-D-ribosylamino)pyrimidin-4(3H)-one + 2 Orthophosphate (R00425, EC 3.5.4.25). Catalysed by 3,4-dihydroxy 2-butanone 4-phosphate synthase / GTP cyclohydrolase II: EI981_10110.
Step 2: 2,5-Diamino-6-(5-phospho-D-ribosylamino)pyrimidin-4(3H)-one => 5-Amino-6-(5'-phosphoribosylamino)uracil. 2,5-Diamino-6-(5-phospho-D-ribosylamino)pyrimidin-4(3H)-one + H2O <=> 5-Amino-6-(5'-phosphoribosylamino)uracil + Ammonia (R03459, EC 3.5.4.26). Catalysed by diaminohydroxyphosphoribosylaminopyrimidine deaminase / 5-amino-6-(5-phosphoribosylamino)uracil reductase: ribD (EI981_10100).
Step 3: 5-Amino-6-(5'-phosphoribosylamino)uracil => 5-Amino-6-(5'-phospho-D-ribitylamino)uracil. 5-Amino-6-(5'-phospho-D-ribitylamino)uracil + NADP+ <=> 5-Amino-6-(5'-phosphoribosylamino)uracil + NADPH + H+ (R03458, EC 1.1.1.193). Catalysed by diaminohydroxyphosphoribosylaminopyrimidine deaminase / 5-amino-6-(5-phosphoribosylamino)uracil reductase: ribD.
Step 4: 5-Amino-6-(5'-phospho-D-ribitylamino)uracil => 5-Amino-6-(1-D-ribitylamino)uracil. 5-Amino-6-(5'-phospho-D-ribitylamino)uracil + H2O <=> 5-Amino-6-(1-D-ribitylamino)uracil + Orthophosphate (R07280, EC 3.1.3.104). Catalysed by FMN hydrolase / 5-amino-6-(5-phospho-D-ribitylamino)uracil phosphatase: EI981_01730.
Step 5: New starting compound: D-Ribulose 5-phosphate => L-3,4-Dihydroxybutan-2-one 4-phosphate. D-Ribulose 5-phosphate <=> L-3,4-Dihydroxybutan-2-one 4-phosphate + Formate (R07281, EC 4.1.99.12). Catalysed by 3,4-dihydroxy 2-butanone 4-phosphate synthase / GTP cyclohydrolase II: EI981_10110.
Step 6: 5-Amino-6-(1-D-ribitylamino)uracil + L-3,4-Dihydroxybutan-2-one 4-phosphate => 6,7-Dimethyl-8-(D-ribityl)lumazine. 5-Amino-6-(1-D-ribitylamino)uracil + L-3,4-Dihydroxybutan-2-one 4-phosphate <=> 6,7-Dimethyl-8-(D-ribityl)lumazine + 2 H2O + Orthophosphate (R04457, EC 2.5.1.78). Catalysed by 6,7-dimethyl-8-ribityllumazine synthase: EI981_10115.
Step 7: 6,7-Dimethyl-8-(D-ribityl)lumazine => Riboflavin. 2 6,7-Dimethyl-8-(D-ribityl)lumazine <=> Riboflavin + 5-Amino-6-(1-D-ribitylamino)uracil (R00066, EC 2.5.1.9). Catalysed by riboflavin synthase: ribE (EI981_10105).
Step 8: Riboflavin => FMN. ATP + Riboflavin <=> ADP + FMN (R00549, EC 2.7.1.26). Catalysed by riboflavin kinase / FMN adenylyltransferase: EI981_17575.
Step 9: FMN => FAD. ATP + FMN <=> Diphosphate + FAD (R00161, EC 2.7.7.2). Catalysed by riboflavin kinase / FMN adenylyltransferase: EI981_17575.

## Heme biosynthesis, bacteria, glutamyl-tRNA => coproporphyrin III => heme (module M00926, complete in this genome)
Step 1: L-Glutamyl-tRNA(Glu) => (S)-4-Amino-5-oxopentanoate. Reaction R04109 (EI981_23175), as in step 2 of module M00121.
Step 2: (S)-4-Amino-5-oxopentanoate => 5-Aminolevulinate. Reaction R02272 (EI981_03800, hemL, EI981_15645), as in step 3 of module M00121.
Step 3: 5-Aminolevulinate => Porphobilinogen. Reaction R00036 (hemB), as in step 4 of module M00121.
Step 4: Porphobilinogen => Hydroxymethylbilane. Reaction R00084 (EI981_23165), as in step 5 of module M00121.
Step 5: Hydroxymethylbilane => Uroporphyrinogen III. Reaction R03165 (EI981_26815, cobA), as in step 6 of module M00121.
Step 6: Uroporphyrinogen III => Coproporphyrinogen III. Reaction R03197 (hemE), as in step 7 of module M00121.
Step 7: Coproporphyrinogen III => Coproporphyrin III. Coproporphyrinogen III + 3 Oxygen <=> Coproporphyrin III + 3 Hydrogen peroxide (R04178, EC 1.3.3.15). Catalysed by protoporphyrinogen/coproporphyrinogen III oxidase: hemG.
Step 8: Coproporphyrin III => Fe-coproporphyrin III. Fe-coproporphyrin III + 2 H+ <=> Coproporphyrin III + Fe2+ (R11329, EC 4.99.1.9). Catalysed by protoporphyrin/coproporphyrin ferrochelatase: EI981_09640, EI981_19515.
Step 9: Fe-coproporphyrin III => Heme. Fe-coproporphyrin III + 2 Hydrogen peroxide <=> Heme + 2 CO2 + 4 H2O (R11522, EC 1.3.98.5). Catalysed by hydrogen peroxide-dependent heme synthase: EI981_23705.

## Tetrahydrofolate biosynthesis, GTP => THF (module M00126, complete in this genome)
Step 1: GTP => Formamidopyrimidine nucleoside triphosphate. GTP + H2O <=> Formamidopyrimidine nucleoside triphosphate (R00428, EC 3.5.4.16). Catalysed by GTP cyclohydrolase IA: folE (EI981_03690).
Step 2: Formamidopyrimidine nucleoside triphosphate => 2,5-Diaminopyrimidine nucleoside triphosphate. Formamidopyrimidine nucleoside triphosphate + H2O <=> 2,5-Diaminopyrimidine nucleoside triphosphate + Formate (R05046, EC 3.5.4.16). Catalysed by GTP cyclohydrolase IA: folE.
Step 3: 2,5-Diaminopyrimidine nucleoside triphosphate <=> 2,5-Diamino-6-(5'-triphosphoryl-3',4'-trihydroxy-2'-oxopentyl)-amino-4-oxopyrimidine (R05048, EC 3.5.4.16). Catalysed by GTP cyclohydrolase IA: folE.
Step 4: 2,5-Diamino-6-(5'-triphosphoryl-3',4'-trihydroxy-2'-oxopentyl)-amino-4-oxopyrimidine => 7,8-Dihydroneopterin 3'-triphosphate. 7,8-Dihydroneopterin 3'-triphosphate + H2O <=> 2,5-Diamino-6-(5'-triphosphoryl-3',4'-trihydroxy-2'-oxopentyl)-amino-4-oxopyrimidine (R04639, EC 3.5.4.16). Catalysed by GTP cyclohydrolase IA: folE.
Step 5: 7,8-Dihydroneopterin 3'-triphosphate => Dihydroneopterin phosphate. Reaction R04638. No gene is listed for this step.
Step 6: Dihydroneopterin phosphate => 7,8-Dihydroneopterin. Reaction R04621. No gene is listed for this step.
* Alternative to steps 5-6: 7,8-Dihydroneopterin 3'-triphosphate => 7,8-Dihydroneopterin. 7,8-Dihydroneopterin 3'-triphosphate + 3 H2O <=> 7,8-Dihydroneopterin + 3 Orthophosphate (R04620, EC 3.1.3.1). Catalysed by alkaline phosphatase: EI981_16550.
Step 7: 7,8-Dihydroneopterin => 6-(Hydroxymethyl)-7,8-dihydropterin. 7,8-Dihydroneopterin <=> Glycolaldehyde + 6-(Hydroxymethyl)-7,8-dihydropterin (R03504, EC 4.1.2.25). Catalysed by 7,8-dihydroneopterin aldolase/epimerase/oxygenase: folB (EI981_00360).
Step 8: 6-(Hydroxymethyl)-7,8-dihydropterin => 6-Hydroxymethyl-7,8-dihydropterin diphosphate. ATP + 6-(Hydroxymethyl)-7,8-dihydropterin <=> AMP + 6-Hydroxymethyl-7,8-dihydropterin diphosphate (R03503, EC 2.7.6.3). Catalysed by 2-amino-4-hydroxy-6-hydroxymethyldihydropteridine diphosphokinase: folK (EI981_00365).
Step 9: From the product of step 7: 6-(Hydroxymethyl)-7,8-dihydropterin => Dihydropteroate. 6-(Hydroxymethyl)-7,8-dihydropterin + 4-Aminobenzoate <=> Dihydropteroate + H2O (R03066, EC 2.5.1.15). Catalysed by dihydropteroate synthase: folP (EI981_00355).
Step 10: From the product of step 8: 6-Hydroxymethyl-7,8-dihydropterin diphosphate => Dihydropteroate. 6-Hydroxymethyl-7,8-dihydropterin diphosphate + 4-Aminobenzoate <=> Diphosphate + Dihydropteroate (R03067, EC 2.5.1.15). Catalysed by dihydropteroate synthase: folP.
Step 11: Dihydropteroate => Dihydrofolate. ATP + Dihydropteroate + L-Glutamate <=> ADP + Orthophosphate + Dihydrofolate (R02237, EC 6.3.2.12, 6.3.2.17). Catalysed by dihydrofolate synthase / folylpolyglutamate synthase: EI981_23130.
Step 12: Dihydrofolate <=> Tetrahydrofolate. Tetrahydrofolate + NAD+ <=> Dihydrofolate + NADH + H+ (R00936, EC 1.5.1.3). Catalysed by dihydrofolate reductase: EI981_11505. Alternatively: Tetrahydrofolate + NADP+ <=> Dihydrofolate + NADPH + H+ (R00939, EC 1.5.1.3). Catalysed by dihydrofolate reductase: EI981_11505.

## Pyrimidine ribonucleotide biosynthesis, UMP => UDP/UTP,CDP/CTP (module M00052, complete in this genome)
Step 1: UMP <=> UDP. ATP + UMP <=> ADP + UDP (R00158, EC 2.7.4.22). Catalysed by uridylate kinase: EI981_17660.
Step 2: UDP <=> UTP. ATP + UDP <=> ADP + UTP (R00156, EC 2.7.4.6). Catalysed by nucleoside-diphosphate kinase: EI981_10345.
Step 3: UTP => CTP. ATP + UTP + Ammonia <=> ADP + Orthophosphate + CTP (R00571, EC 6.3.4.2). Catalysed by CTP synthase: EI981_00575. Alternatively: ATP + UTP + L-Glutamine + H2O <=> ADP + Orthophosphate + CTP + L-Glutamate (R00573, EC 6.3.4.2). Catalysed by CTP synthase: EI981_00575.
Step 4: CTP <=> CDP. ATP + CDP <=> ADP + CTP (R00570, EC 2.7.4.6). Catalysed by nucleoside-diphosphate kinase: EI981_10345.

## NAD biosynthesis, aspartate => quinolinate => NAD (module M00115, complete in this genome)
Step 1: L-Aspartate => Iminoaspartate. L-Aspartate + Oxygen <=> Iminoaspartate + Hydrogen peroxide (R00481, EC 1.4.3.16). Catalysed by L-aspartate oxidase: nadB (EI981_00315).
Step 2: Iminoaspartate => Quinolinate. Quinolinate + 2 H2O + Orthophosphate <=> Iminoaspartate + Glycerone phosphate (R04292, EC 2.5.1.72). Catalysed by quinolinate synthase: nadA (EI981_00310).
Step 3: Quinolinate => Nicotinate D-ribonucleotide. Nicotinate D-ribonucleotide + Diphosphate + CO2 <=> Quinolinate + 5-Phospho-alpha-D-ribose 1-diphosphate (R03348, EC 2.4.2.19). Catalysed by nicotinate-nucleotide pyrophosphorylase (carboxylating): nadC (EI981_00320).
Step 4: Nicotinate D-ribonucleotide => Deamino-NAD+. ATP + Nicotinate D-ribonucleotide <=> Diphosphate + Deamino-NAD+ (R03005, EC 2.7.7.18). Catalysed by nicotinate-nucleotide adenylyltransferase: EI981_07725, nadD (EI981_07880).
Step 5: Deamino-NAD+ => NAD+. ATP + Deamino-NAD+ + Ammonia <=> AMP + Diphosphate + NAD+ (R00189, EC 6.3.1.5). Catalysed by NAD+ synthase: EI981_07885.

## Pantothenate biosynthesis, valine/L-aspartate => pantothenate (module M00119, complete in this genome)
Step 1: L-Valine <=> 3-Methyl-2-oxobutanoic acid. L-Valine + 2-Oxoglutarate <=> 3-Methyl-2-oxobutanoic acid + L-Glutamate (R01214, EC 2.6.1.42). Catalysed by branched-chain amino acid aminotransferase: EI981_10870, ilvE (EI981_23005).
Step 2: 3-Methyl-2-oxobutanoic acid => 2-Dehydropantoate. 5,10-Methylenetetrahydrofolate + 3-Methyl-2-oxobutanoic acid + H2O <=> Tetrahydrofolate + 2-Dehydropantoate (R01226, EC 2.1.2.11). Catalysed by 3-methyl-2-oxobutanoate hydroxymethyltransferase: panB (EI981_10530).
Step 3: 2-Dehydropantoate => (R)-Pantoate. (R)-Pantoate + NADP+ <=> 2-Dehydropantoate + NADPH + H+ (R02472, EC 1.1.1.169). Catalysed by 2-dehydropantoate 2-reductase: EI981_08515, panE (EI981_24630).
Step 4: New starting compound: L-Aspartate => beta-Alanine. L-Aspartate <=> beta-Alanine + CO2 (R00489, EC 4.1.1.11). Catalysed by aspartate 1-decarboxylase: EI981_10540, EI981_21795.
Step 5: (R)-Pantoate + beta-Alanine => Pantothenate. ATP + (R)-Pantoate + beta-Alanine <=> AMP + Diphosphate + Pantothenate (R02473, EC 6.3.2.1). Catalysed by pantoate--beta-alanine ligase: EI981_10535.

## Coenzyme A biosynthesis, pantothenate => CoA (module M00120, complete in this genome)
Step 1: Pantothenate => D-4'-Phosphopantothenate. ATP + Pantothenate <=> ADP + D-4'-Phosphopantothenate (R03018, EC 2.7.1.33). Catalysed by type III pantothenate kinase: EI981_00325.
Step 2: D-4'-Phosphopantothenate => (R)-4'-Phosphopantothenoyl-L-cysteine. CTP + D-4'-Phosphopantothenate + L-Cysteine <=> CMP + Diphosphate + (R)-4'-Phosphopantothenoyl-L-cysteine (R04231, EC 6.3.2.5). Catalysed by phosphopantothenoylcysteine decarboxylase / phosphopantothenate---cysteine ligase: coaBC (EI981_09335).
Step 3: (R)-4'-Phosphopantothenoyl-L-cysteine => Pantetheine 4'-phosphate. (R)-4'-Phosphopantothenoyl-L-cysteine <=> Pantetheine 4'-phosphate + CO2 (R03269, EC 4.1.1.36). Catalysed by phosphopantothenoylcysteine decarboxylase / phosphopantothenate---cysteine ligase: coaBC.
Step 4: Pantetheine 4'-phosphate => Dephospho-CoA. ATP + Pantetheine 4'-phosphate <=> Diphosphate + Dephospho-CoA (R03035, EC 2.7.7.3). Catalysed by pantetheine-phosphate adenylyltransferase: EI981_18075.
Step 5: Dephospho-CoA => CoA. ATP + Dephospho-CoA <=> ADP + CoA (R00130, EC 2.7.1.24). Catalysed by dephospho-CoA kinase: EI981_19860.

## Molybdenum cofactor biosynthesis, GTP => molybdenum cofactor (module M00880, complete in this genome)
Step 1: GTP => (8S)-3',8-Cyclo-7,8-dihydroguanosine 5'-triphosphate. GTP + S-Adenosyl-L-methionine + Reduced acceptor <=> (8S)-3',8-Cyclo-7,8-dihydroguanosine 5'-triphosphate + 5'-Deoxyadenosine + L-Methionine + Acceptor (R09394, EC 4.1.99.22). Catalysed by GTP 3',8-cyclase: moaA (EI981_02135), moaA (EI981_15525).
Step 2: (8S)-3',8-Cyclo-7,8-dihydroguanosine 5'-triphosphate => Precursor Z. (8S)-3',8-Cyclo-7,8-dihydroguanosine 5'-triphosphate + H2O <=> Precursor Z + Diphosphate (R11372, EC 4.6.1.17). Catalysed by cyclic pyranopterin monophosphate synthase: moaC (EI981_06265).
Step 3: Precursor Z => Molybdopterin. Precursor Z + 2 Thiocarboxy-[sulfur-carrier protein] <=> Molybdopterin + 2 Sulfur-carrier protein (R09395, EC 2.8.1.12). Catalysed by molybdopterin synthase catalytic subunit: EI981_02130, EI981_15530.
Step 4: Molybdopterin => Adenylated molybdopterin. ATP + Molybdopterin <=> Diphosphate + Adenylated molybdopterin (R09726, EC 2.7.7.75). Catalysed by molybdopterin adenylyltransferase: EI981_17235; molybdopterin adenylyltransferase: EI981_06270.
Step 5: Adenylated molybdopterin => Molybdoenzyme molybdenum cofactor. Adenylated molybdopterin + Molybdate <=> Molybdoenzyme molybdenum cofactor + AMP + H2O (R09735, EC 2.10.1.1). Catalysed by molybdopterin molybdotransferase: EI981_11615.

## Adenine ribonucleotide biosynthesis, IMP => ADP,ATP (module M00049, complete in this genome)
Step 1: IMP => N6-(1,2-Dicarboxyethyl)-AMP. GTP + IMP + L-Aspartate <=> GDP + Orthophosphate + N6-(1,2-Dicarboxyethyl)-AMP (R01135, EC 6.3.4.4). Catalysed by adenylosuccinate synthase: EI981_28705.
Step 2: N6-(1,2-Dicarboxyethyl)-AMP => AMP. N6-(1,2-Dicarboxyethyl)-AMP <=> Fumarate + AMP (R01083, EC 4.3.2.2). Catalysed by adenylosuccinate lyase: purB (EI981_04220).
Step 3: AMP => ADP. ATP + AMP <=> 2 ADP (R00127, EC 2.7.4.3). Catalysed by adenylate kinase: EI981_25395.
Step 4: ADP => ATP. ATP + NDP <=> ADP + Nucleoside triphosphate (R00331, EC 2.7.4.6). Catalysed by nucleoside-diphosphate kinase: EI981_10345.

## C1-unit interconversion, prokaryotes (module M00140, complete in this genome)
Step 1: Tetrahydrofolate => 5,10-Methylenetetrahydrofolate. 5,10-Methylenetetrahydrofolate + Glycine + H2O <=> Tetrahydrofolate + L-Serine (R00945, EC 2.1.2.1). Catalysed by glycine hydroxymethyltransferase: EI981_15595, EI981_19170, EI981_26640.
Step 2: 5,10-Methylenetetrahydrofolate <=> 5,10-Methenyltetrahydrofolate. 5,10-Methylenetetrahydrofolate + NADP+ <=> 5,10-Methenyltetrahydrofolate + NADPH (R01220, EC 1.5.1.5). Catalysed by methylenetetrahydrofolate dehydrogenase (NADP+) / methenyltetrahydrofolate cyclohydrolase: folD (EI981_09890), EI981_21375.
Step 3: 5,10-Methenyltetrahydrofolate <=> 10-Formyltetrahydrofolate. 5,10-Methenyltetrahydrofolate + H2O <=> 10-Formyltetrahydrofolate + H+ (R01655, EC 3.5.4.9). Catalysed by methylenetetrahydrofolate dehydrogenase (NADP+) / methenyltetrahydrofolate cyclohydrolase: folD, EI981_21375; methenyltetrahydrofolate cyclohydrolase: EI981_21370.
Step 4: 10-Formyltetrahydrofolate => Tetrahydrofolate. Tetrahydrofolate + Formate + ATP <=> ADP + Orthophosphate + 10-Formyltetrahydrofolate (R00943, EC 6.3.4.3). Catalysed by formate--tetrahydrofolate ligase: EI981_03910.

## Lipoic acid biosynthesis, plants and bacteria, octanoyl-ACP => dihydrolipoyl-E2/H (module M00881, complete in this genome)
Step 1: Octanoyl-[acp] => [Lipoyl-carrier protein E2]-N6-octanoyl-L-lysine. Octanoyl-[acp] + Lipoyl-carrier protein E2 <=> [Lipoyl-carrier protein E2]-N6-octanoyl-L-lysine + Acyl-carrier protein (R12427, EC 2.3.1.181). Catalysed by lipoyl(octanoyl) transferase: lipB (EI981_09985).
